One subsystem of EMBL GEMs Staphylococcus warneri SG1, a genome-scale metabolic model of Staphylococcus warneri SG1: 44 reactions and 42 genes.
The model file names no subsystems; reactions are grouped by the subsystem or pathway that their identifiers have in BiGG, VMH, KEGG or MetaCyc, so a group may be only a fragment of its pathway.

1. Acetaldehyde reversible transport
   Acetaldehyde [extracellular space] <-> Acetaldehyde [cytosol]
   Genes: none (spontaneous)

2. N-acetylneuraminate proton symport
   N-Acetylneuraminate [extracellular space] + H+ [extracellular space] -> N-Acetylneuraminate [cytosol] + H+ [cytosol]
   Genes: D3P10_RS11070

3. L alanine reversible transport via proton symport
   L-Alanine [extracellular space] + H+ [extracellular space] <-> L-Alanine [cytosol] + H+ [cytosol]
   Genes: WP_015365026.1 or WP_015365214.1

4. D arabinose reversible transport
   D Arabinose [extracellular space] <-> D Arabinose [cytosol]

5. L arganine reversible transport via proton symport
   L-Arginine [extracellular space] + H+ [extracellular space] -> L-Arginine [cytosol] + H+ [cytosol]
   Genes: D3P10_RS01545

6. L-asparate transport via proton symport (3 H)
   L-Aspartate [extracellular space] + 3 H+ [extracellular space] -> L-Aspartate [cytosol] + 3 H+ [cytosol]
   Genes: WP_002465371.1

7. Lysine/Cadaverine antiporter
   1,5-Diaminopentane [cytosol] + H+ [extracellular space] + L-Lysine [extracellular space] -> H+ [cytosol] + L-Lysine [cytosol] + 1,5-Diaminopentane [extracellular space]

8. Choline transport via proton symport
   Choline [extracellular space] + H+ [extracellular space] <-> Choline [cytosol] + H+ [cytosol]
   Genes: WP_015364652.1

9. CO2 transporter via diffusion
   CO2 [extracellular space] <-> CO2 [cytosol]
   Genes: none (spontaneous)

10. Cytidine transport in via sodium symport
   Cytidine [extracellular space] + Sodium [extracellular space] -> Cytidine [cytosol] + Sodium [cytosol]
   Genes: D3P10_RS11375 or WP_002465985.1

11. D lactate transport via proton symport
   H+ [extracellular space] + D-Lactate [extracellular space] <-> H+ [cytosol] + D-Lactate [cytosol]

12. Deoxyribose transport via ABC system
   ATP [cytosol] + H2O [cytosol] + Deoxyribose [extracellular space] -> ADP [cytosol] + H+ [cytosol] + Phosphate [cytosol] + Deoxyribose [cytosol]

13. Fumarate transport via proton symport (3 H)
   Fumarate [extracellular space] + 3 H+ [extracellular space] -> Fumarate [cytosol] + 3 H+ [cytosol]
   Genes: WP_002465371.1

14. Glyceraldehyde facilitated diffusion
   D-Glyceraldehyde [extracellular space] <-> D-Glyceraldehyde [cytosol]
   Genes: WP_002465653.1

15. Glycerol transport via channel
   Glycerol [cytosol] <-> Glycerol [extracellular space]
   Genes: WP_002465653.1

16. Glycine reversible transport via proton symport
   Glycine [extracellular space] + H+ [extracellular space] <-> Glycine [cytosol] + H+ [cytosol]
   Genes: WP_015364770.1

17. Glutathione transport
   Reduced glutathione [extracellular space] -> Reduced glutathione [cytosol]

18. Guanine reversible transport via proton symport
   Guanine [extracellular space] + H+ [extracellular space] -> Guanine [cytosol] + H+ [cytosol]
   Genes: D3P10_RS03385

19. H2O transport via diffusion
   H2O [extracellular space] <-> H2O [cytosol]
   Genes: none (spontaneous)

20. H2St
   Hydrogen sulfide [extracellular space] <-> Hydrogen sulfide [cytosol]
   Genes: none (spontaneous)

21. Hypoxanthine reversible transport via proton symport
   H+ [extracellular space] + Hypoxanthine [extracellular space] -> H+ [cytosol] + Hypoxanthine [cytosol]
   Genes: D3P10_RS03385

22. L-idonate transport via proton symport, reversible, EC 3.6.3
   H+ [extracellular space] + L-Idonate [extracellular space] <-> H+ [cytosol] + L-Idonate [cytosol]

23. Potassium reversible transport  via proton symport
   H+ [extracellular space] + Potassium [extracellular space] -> H+ [cytosol] + Potassium [cytosol]
   Genes: D3P10_RS09045 or WP_002466314.1

24. L lactate reversible transport via proton symport
   H+ [extracellular space] + L-Lactate [extracellular space] <-> H+ [cytosol] + L-Lactate [cytosol]
   Genes: WP_015364748.1

25. L lysine reversible transport via proton symport
   H+ [extracellular space] + L-Lysine [extracellular space] -> H+ [cytosol] + L-Lysine [cytosol]
   Genes: D3P10_RS05705 or WP_015365037.1

26. Malate transport via proton symport (3 H)
   3 H+ [extracellular space] + L-Malate [extracellular space] -> 3 H+ [cytosol] + L-Malate [cytosol]
   Genes: WP_002465371.1

27. Alpha ketoglutaratemalate transporter
   2-Oxoglutarate [cytosol] + L-Malate [extracellular space] <-> L-Malate [cytosol] + 2-Oxoglutarate [extracellular space]
   Genes: D3P10_RS01035

28. 2 oxoglutarate reversible transport via symport
   2-Oxoglutarate [extracellular space] + H+ [extracellular space] <-> 2-Oxoglutarate [cytosol] + H+ [cytosol]
   Genes: D3P10_RS11195

29. Methanol diffusion
   Methanol [extracellular space] <-> Methanol [cytosol]

30. Sodium proton antiporter  HNA is 11
   Sodium [cytosol] + H+ [extracellular space] -> H+ [cytosol] + Sodium [extracellular space]
   Genes: WP_002465511.1 or D3P10_RS09390 or WP_026088930.1 or (mnhC1 and mnhF1 and mnhB2 and mnhG2 and WP_002467256.1 and WP_002467260.1 and WP_015365233.1) or (mnhC1 and mnhF1 and mnhB2 and mnhG2 and WP_002467256.1 and WP_015365233.1 and WP_015365327.1) or (mnhC1 and mnhF1 and mnhB2 and mnhG2 and WP_002467260.1 and WP_015365233.1 and WP_037540613.1) or (mnhC1 and mnhF1 and mnhB2 and mnhG2 and WP_015365233.1 and WP_015365327.1 and WP_037540613.1) or (mnhC1 and mnhF1 and mnhB2 and WP_002467256.1 and WP_002467260.1 and WP_002467261.1 and WP_015365233.1) or (mnhC1 and mnhF1 and mnhB2 and WP_002467256.1 and WP_002467261.1 and WP_015365233.1 and WP_015365327.1) or (mnhC1 and mnhF1 and mnhB2 and WP_002467260.1 and WP_002467261.1 and WP_015365233.1 and WP_037540613.1) or (mnhC1 and mnhF1 and mnhB2 and WP_002467261.1 and WP_015365233.1 and WP_015365327.1 and WP_037540613.1) or (mnhC1 and mnhF1 and mnhG2 and WP_002467256.1 and WP_002467260.1 and WP_002467267.1 and WP_015365233.1) or (mnhC1 and mnhF1 and mnhG2 and WP_002467256.1 and WP_002467267.1 and WP_015365233.1 and WP_015365327.1) or (mnhC1 and mnhF1 and mnhG2 and WP_002467260.1 and WP_002467267.1 and WP_015365233.1 and WP_037540613.1) or (mnhC1 and mnhF1 and mnhG2 and WP_002467267.1 and WP_015365233.1 and WP_015365327.1 and WP_037540613.1) or (mnhC1 and mnhF1 and WP_002467256.1 and WP_002467260.1 and WP_002467261.1 and WP_002467267.1 and WP_015365233.1) or (mnhC1 and mnhF1 and WP_002467256.1 and WP_002467261.1 and WP_002467267.1 and WP_015365233.1 and WP_015365327.1) or (mnhC1 and mnhF1 and WP_002467260.1 and WP_002467261.1 and WP_002467267.1 and WP_015365233.1 and WP_037540613.1) or (mnhC1 and mnhF1 and WP_002467261.1 and WP_002467267.1 and WP_015365233.1 and WP_015365327.1 and WP_037540613.1) or (mnhC1 and mnhF2 and mnhB2 and mnhG2 and WP_002467256.1 and WP_002467260.1 and WP_015365233.1) or (mnhC1 and mnhF2 and mnhB2 and mnhG2 and WP_002467256.1 and WP_015365233.1 and WP_015365327.1) or (mnhC1 and mnhF2 and mnhB2 and mnhG2 and WP_002467260.1 and WP_015365233.1 and WP_037540613.1) or (mnhC1 and mnhF2 and mnhB2 and mnhG2 and WP_015365233.1 and WP_015365327.1 and WP_037540613.1) or (mnhC1 and mnhF2 and mnhB2 and WP_002467256.1 and WP_002467260.1 and WP_002467261.1 and WP_015365233.1) or (mnhC1 and mnhF2 and mnhB2 and WP_002467256.1 and WP_002467261.1 and WP_015365233.1 and WP_015365327.1) or (mnhC1 and mnhF2 and mnhB2 and WP_002467260.1 and WP_002467261.1 and WP_015365233.1 and WP_037540613.1) or (mnhC1 and mnhF2 and mnhB2 and WP_002467261.1 and WP_015365233.1 and WP_015365327.1 and WP_037540613.1) or (mnhC1 and mnhF2 and mnhG2 and WP_002467256.1 and WP_002467260.1 and WP_002467267.1 and WP_015365233.1) or (mnhC1 and mnhF2 and mnhG2 and WP_002467256.1 and WP_002467267.1 and WP_015365233.1 and WP_015365327.1) or (mnhC1 and mnhF2 and mnhG2 and WP_002467260.1 and WP_002467267.1 and WP_015365233.1 and WP_037540613.1) or (mnhC1 and mnhF2 and mnhG2 and WP_002467267.1 and WP_015365233.1 and WP_015365327.1 and WP_037540613.1) or (mnhC1 and mnhF2 and WP_002467256.1 and WP_002467260.1 and WP_002467261.1 and WP_002467267.1 and WP_015365233.1) or (mnhC1 and mnhF2 and WP_002467256.1 and WP_002467261.1 and WP_002467267.1 and WP_015365233.1 and WP_015365327.1) or (mnhC1 and mnhF2 and WP_002467260.1 and WP_002467261.1 and WP_002467267.1 and WP_015365233.1 and WP_037540613.1) or (mnhC1 and mnhF2 and WP_002467261.1 and WP_002467267.1 and WP_015365233.1 and WP_015365327.1 and WP_037540613.1) or (mnhF1 and mnhB2 and WP_002465882.1 and mnhG2 and WP_002467256.1 and WP_002467260.1 and WP_015365233.1) or (mnhF1 and mnhB2 and WP_002465882.1 and mnhG2 and WP_002467256.1 and WP_015365233.1 and WP_015365327.1) or (mnhF1 and mnhB2 and WP_002465882.1 and mnhG2 and WP_002467260.1 and WP_015365233.1 and WP_037540613.1) or (mnhF1 and mnhB2 and WP_002465882.1 and mnhG2 and WP_015365233.1 and WP_015365327.1 and WP_037540613.1) or (mnhF1 and mnhB2 and WP_002465882.1 and WP_002467256.1 and WP_002467260.1 and WP_002467261.1 and WP_015365233.1) or (mnhF1 and mnhB2 and WP_002465882.1 and WP_002467256.1 and WP_002467261.1 and WP_015365233.1 and WP_015365327.1) or (mnhF1 and mnhB2 and WP_002465882.1 and WP_002467260.1 and WP_002467261.1 and WP_015365233.1 and WP_037540613.1) or (mnhF1 and mnhB2 and WP_002465882.1 and WP_002467261.1 and WP_015365233.1 and WP_015365327.1 and WP_037540613.1) or (mnhF1 and WP_002465882.1 and mnhG2 and WP_002467256.1 and WP_002467260.1 and WP_002467267.1 and WP_015365233.1) or (mnhF1 and WP_002465882.1 and mnhG2 and WP_002467256.1 and WP_002467267.1 and WP_015365233.1 and WP_015365327.1) or (mnhF1 and WP_002465882.1 and mnhG2 and WP_002467260.1 and WP_002467267.1 and WP_015365233.1 and WP_037540613.1) or (mnhF1 and WP_002465882.1 and mnhG2 and WP_002467267.1 and WP_015365233.1 and WP_015365327.1 and WP_037540613.1) or (mnhF1 and WP_002465882.1 and WP_002467256.1 and WP_002467260.1 and WP_002467261.1 and WP_002467267.1 and WP_015365233.1) or (mnhF1 and WP_002465882.1 and WP_002467256.1 and WP_002467261.1 and WP_002467267.1 and WP_015365233.1 and WP_015365327.1) or (mnhF1 and WP_002465882.1 and WP_002467260.1 and WP_002467261.1 and WP_002467267.1 and WP_015365233.1 and WP_037540613.1) or (mnhF1 and WP_002465882.1 and WP_002467261.1 and WP_002467267.1 and WP_015365233.1 and WP_015365327.1 and WP_037540613.1) or (mnhF2 and mnhB2 and WP_002465882.1 and mnhG2 and WP_002467256.1 and WP_002467260.1 and WP_015365233.1) or (mnhF2 and mnhB2 and WP_002465882.1 and mnhG2 and WP_002467256.1 and WP_015365233.1 and WP_015365327.1) or (mnhF2 and mnhB2 and WP_002465882.1 and mnhG2 and WP_002467260.1 and WP_015365233.1 and WP_037540613.1) or (mnhF2 and mnhB2 and WP_002465882.1 and mnhG2 and WP_015365233.1 and WP_015365327.1 and WP_037540613.1) or (mnhF2 and mnhB2 and WP_002465882.1 and WP_002467256.1 and WP_002467260.1 and WP_002467261.1 and WP_015365233.1) or (mnhF2 and mnhB2 and WP_002465882.1 and WP_002467256.1 and WP_002467261.1 and WP_015365233.1 and WP_015365327.1) or (mnhF2 and mnhB2 and WP_002465882.1 and WP_002467260.1 and WP_002467261.1 and WP_015365233.1 and WP_037540613.1) or (mnhF2 and mnhB2 and WP_002465882.1 and WP_002467261.1 and WP_015365233.1 and WP_015365327.1 and WP_037540613.1) or (mnhF2 and WP_002465882.1 and mnhG2 and WP_002467256.1 and WP_002467260.1 and WP_002467267.1 and WP_015365233.1) or (mnhF2 and WP_002465882.1 and mnhG2 and WP_002467256.1 and WP_002467267.1 and WP_015365233.1 and WP_015365327.1) or (mnhF2 and WP_002465882.1 and mnhG2 and WP_002467260.1 and WP_002467267.1 and WP_015365233.1 and WP_037540613.1) or (mnhF2 and WP_002465882.1 and mnhG2 and WP_002467267.1 and WP_015365233.1 and WP_015365327.1 and WP_037540613.1) or (mnhF2 and WP_002465882.1 and WP_002467256.1 and WP_002467260.1 and WP_002467261.1 and WP_002467267.1 and WP_015365233.1) or (mnhF2 and WP_002465882.1 and WP_002467256.1 and WP_002467261.1 and WP_002467267.1 and WP_015365233.1 and WP_015365327.1) or (mnhF2 and WP_002465882.1 and WP_002467260.1 and WP_002467261.1 and WP_002467267.1 and WP_015365233.1 and WP_037540613.1) or (mnhF2 and WP_002465882.1 and WP_002467261.1 and WP_002467267.1 and WP_015365233.1 and WP_015365327.1 and WP_037540613.1)

31. Sodium proton antiporter (H:NA is 1.5)
   2 Sodium [cytosol] + 3 H+ [extracellular space] -> 3 H+ [cytosol] + 2 Sodium [extracellular space]
   Genes: WP_002465855.1 or D3P10_RS09675 or WP_015364715.1

32. Ammonia reversible transport
   Ammonium [extracellular space] <-> Ammonium [cytosol]
   Genes: none (spontaneous)

33. NMN permease
   NMN [extracellular space] -> NMN [cytosol]

34. NO transport (diffusion)
   Nitric oxide [extracellular space] <-> Nitric oxide [cytosol]

35. O2 transport  diffusion
   O2 [extracellular space] <-> O2 [cytosol]
   Genes: none (spontaneous)

36. Phosphate reversible transport via symport
   H+ [extracellular space] + Phosphate [extracellular space] <-> H+ [cytosol] + Phosphate [cytosol]
   Genes: D3P10_RS10660

37. Na+/Proline-L symporter
   Sodium [extracellular space] + L-Proline [extracellular space] -> Sodium [cytosol] + L-Proline [cytosol]
   Genes: WP_015364855.1

38. Putrescine/ornithine antiporter
   Ornithine [cytosol] + Putrescine [extracellular space] <-> Putrescine [cytosol] + Ornithine [extracellular space]

39. Spermidine transport out via proton antiport
   Spermidine [cytosol] + H+ [extracellular space] -> H+ [cytosol] + Spermidine [extracellular space]
   Genes: WP_002467154.1

40. Succintate transport via proton symport (3 H)
   3 H+ [extracellular space] + Succinate [extracellular space] -> 3 H+ [cytosol] + Succinate [cytosol]
   Genes: WP_002465371.1

41. Thymidine transport in via sodium symport
   Sodium [extracellular space] + Thymidine [extracellular space] -> Sodium [cytosol] + Thymidine [cytosol]
   Genes: D3P10_RS11375 or WP_002465985.1

42. Urea transport via facilitate diffusion
   Urea [extracellular space] <-> Urea [cytosol]
   Genes: WP_002465416.1 or WP_002465653.1

43. Uridine transport in via sodium symport
   Sodium [extracellular space] + Uridine [extracellular space] -> Sodium [cytosol] + Uridine [cytosol]
   Genes: D3P10_RS11375 or WP_002465985.1

44. Xanthine reversible transport
   Xanthine [extracellular space] <-> Xanthine [cytosol]
   Genes: pbuX

Subsystem: Transport, extracellular